beta-Alanine metabolism - Actinoplanes sp. N902-109
KEGG pathway actn00410
Organism: Actinoplanes sp. N902-109 (Prokaryotes > Bacteria > Actinomycetota > Actinoplanes)
Derived from the reference map by orthology, which does not show that the pathway is active here.
Class: Metabolism > Metabolism of other amino acids

## Reactions
  Propanoyl-CoA <=> Propenoyl-CoA. Propanoyl-CoA + Oxygen <=> Propenoyl-CoA + Hydrogen peroxide (R12356, EC 1.3.3.6). Catalysed by acyl-CoA oxidase: L083_3683.
  Propenoyl-CoA <=> 3-Hydroxypropionyl-CoA. 3-Hydroxypropionyl-CoA <=> Propenoyl-CoA + H2O (R03045, EC 4.2.1.17). Catalysed by enoyl-CoA hydratase: L083_7012; 3-hydroxyacyl-CoA dehydrogenase / enoyl-CoA hydratase / 3-hydroxybutyryl-CoA epimerase: L083_5519.
  3-Oxopropanoate => Acetyl-CoA. 3-Oxopropanoate + CoA + NAD+ <=> Acetyl-CoA + CO2 + NADH + H+ (R00705, EC 1.2.1.18, 1.2.1.27). Catalysed by malonate-semialdehyde dehydrogenase (acetylating) / methylmalonate-semialdehyde dehydrogenase: L083_4761.
  3-Oxopropanoate => Acetyl-CoA. 3-Oxopropanoate + CoA + NADP+ <=> Acetyl-CoA + CO2 + NADPH + H+ (R00706, EC 1.2.1.18). Catalysed by malonate-semialdehyde dehydrogenase (acetylating) / methylmalonate-semialdehyde dehydrogenase: L083_4761.
  beta-Alanine <=> 3-Oxopropanoate. beta-Alanine + 2-Oxoglutarate <=> 3-Oxopropanoate + L-Glutamate (R00908, EC 2.6.1.19). Catalysed by 4-aminobutyrate aminotransferase: L083_5305; 4-aminobutyrate aminotransferase / (S)-3-amino-2-methylpropionate transaminase / 5-aminovalerate transaminase: gabT (L083_4210).
  beta-Alanine => Pantothenate. ATP + (R)-Pantoate + beta-Alanine <=> AMP + Diphosphate + Pantothenate (R02473, EC 6.3.2.1). Catalysed by pantoate--beta-alanine ligase: panC (L083_7861).
  L-Aspartate => beta-Alanine. L-Aspartate <=> beta-Alanine + CO2 (R00489, EC 4.1.1.11). Catalysed by aspartate 1-decarboxylase: L083_1575, panD (L083_7859).
  5,6-Dihydrouracil <=> 3-Ureidopropionate. 5,6-Dihydrouracil + H2O <=> 3-Ureidopropionate (R02269, EC 3.5.2.2). Catalysed by dihydropyrimidinase: L083_5309.
  3-Ureidopropionate <=> beta-Alanine. 3-Ureidopropionate + H2O <=> beta-Alanine + CO2 + Ammonia (R00905, EC 3.5.1.6). Catalysed by beta-ureidopropionase: L083_5308; beta-ureidopropionase / N-carbamoyl-L-amino-acid hydrolase: L083_1289.
  3-Aminopropanal => beta-Alanine. 3-Aminopropanal + NAD+ + H2O <=> beta-Alanine + NADH + H+ (R00904, EC 1.2.1.3). Catalysed by aldehyde dehydrogenase (NAD+): L083_7506, L083_7403.
  4-Aminobutyraldehyde => 4-Aminobutanoate. 4-Aminobutyraldehyde + NAD+ + H2O <=> 4-Aminobutanoate + NADH + H+ (R02549, EC 1.2.1.3). Catalysed by aldehyde dehydrogenase (NAD+): L083_7506, L083_7403.
  1,3-Diaminopropane => 3-Aminopropanal. 1,3-Diaminopropane + Oxygen + H2O <=> 3-Aminopropanal + Ammonia + Hydrogen peroxide (R03139, EC 1.4.3.21). Catalysed by primary-amine oxidase: L083_3311, tynA (L083_5454).
